De Novo Triacylglycerol Biosynthesis TG(10:0/i-16:0/15:0) (SMP0158899)

Organism: Bos taurus
Category: Metabolite Pathway / Metabolic
Propagated by homology from SMP0032181

Description
A triglyceride (TG, triacylglycerol, TAG, or triacylglyceride) is an ester derived from glycerol and three fatty acids. Triglycerides are the main constituents of body fat in humans and other animals, as well as vegetable fat. They are also present in the blood to enable the bidirectional transference of adipose fat and blood glucose from the liver, and are a major component of human skin oils. (Wikipedia) De novo biosynthesis of triglycerides is also known as the phosphatidic acid pathway, and it is mainly associated with the liver and adipose tissue. All membrane-localized enzymes are coloured dark green in the image. First, dihydroxyacetone phosphate (or glycerone phosphate) from glycolysis is used by the cytosolic enzyme glycerol-3-phosphate dehydrogenase [NAD(+)] to synthesize sn-glycerol 3-phosphate. Second, the mitochondrial outer membrane enzyme glycerol-3-phosphate acyltransferase esterifies an acyl-group to the sn-1 position of sn-glycerol 3-phosphate to form 1-acyl-sn-glycerol 3-phosphate (lysophosphatidic acid or LPA). The next three steps are localized to the endoplasmic reticulum membrane. The enzyme 1-acyl-sn-glycerol-3-phosphate acyltransferase converts LPA into phosphatidic acid (1,2-diacyl-sn-glycerol 3-phosphate) by esterifying an acyl-group to the sn-2 position of the glycerol backbone. Next, magnesium-dependent phosphatidate phosphatase catalyzes the conversion of phosphatidic acid into diacylglycerol. Last, the enzyme diacylglycerol O-acyltransferase synthesizes triacylglycerol from diacylglycerol and a fatty acyl-CoA.

Reactions among these elements
1. Dihydroxyacetone phosphate + NADH => Glycerol 3-phosphate + NAD; catalyst: Glycerol-3-phosphate dehydrogenase [NAD(+)], cytoplasmic (GPD1)
2. Decanoyl-CoA + Glycerol 3-phosphate => Coenzyme A + LysoPA(10:0/0:0); catalyst: Glycerol-3-phosphate acyltransferase (GNPAT), glycerol-3-phosphate acyltransferase
3. LysoPA(10:0/0:0) + Isohexadecanoyl-CoA => Coenzyme A + PA(10:0/i-16:0); catalyst: 1-Acyl-sn-glycerol-3-phosphate acyltransferase (AGPAT1)
4. PA(10:0/i-16:0) + Water => DG(10:0/i-16:0/0:0) + Phosphate; catalyst: Phosphatidate phosphatase
5. DG(10:0/i-16:0/0:0) + Pentadecanoyl-CoA => TG(10:0/i-16:0/15:0) + Coenzyme A; catalyst: Diacylglycerol O-acyltransferase

Proteins
Glycerol-3-phosphate dehydrogenase [NAD(+)], cytoplasmic (GPD1, Q5EA88)

Metabolites
Coenzyme A; Decanoyl-CoA; DG(10:0/i-16:0/0:0); Dihydroxyacetone phosphate; Glycerol 3-phosphate; Hydrogen Ion; Isohexadecanoyl-CoA; LysoPA(10:0/0:0); NAD; NADH; PA(10:0/i-16:0); Pentadecanoyl-CoA; Phosphate; TG(10:0/i-16:0/15:0); Water

References
PMID 16305752, PMID 16276094, PMID 11860120, PMID 19393038, PMID 11827942, PMID 12077321